Biomass Pathway in an organism or community that the file does not name
Subsystem of model_acaldus_new (ruirnunes/MicrobialCommunity), a genome-scale metabolic model of an organism or community that the file does not name. It holds 5 reactions.

reaction | equation | compartment | EC | gene rule | PMID
0.39131154576339605 Glutaminyl-tRNA + 0.08322746364592072 L-Cysteinyl-tRNA(Cys) + 0.2345790031907751 L-Histidyl-tRNA(His) + 1.0560338768535429 L-Leucyl-tRNA + 1.043722064917025 L-Alanyl-tRNA + 0.7250781253371885 Glycyl-tRNA(Gly) + 0.2326634046173841 L-Tyrosyl-tRNA(Tyr) + 0.49009482496006945 L-Prolyl-tRNA(Pro) + 0.702707014359497 L-Arginyl-tRNA(Arg) + 0.41913104263324463 L-Threonyl-tRNA(Thr) + 0.4254072751450582 L-Isoleucyl-tRNA(Ile) + 0.6301934261516875 L-Valyl-tRNA(Val) + 0.4565189062465637 L-Aspartyl-tRNA(Asp) + 0.32526671253708767 L-Phenylalanyl-tRNA(Phe) + 0.15807057373694935 L-Tryptophanyl-tRNA(Trp) + 0.48433840311641224 L-Seryl-tRNA(Ser) + 0.2718513533222816 L-Lysyl-tRNA + 0.5200416951199653 L-Glutamyl-tRNA(Glu) + 0.1983462743955813 L-Methionyl-tRNA + 0.22548231649803915 L-Asparaginyl-tRNA(Asn) => 1.0560338768535429 tRNA(Leu) + 0.4565189062465637 tRNA(Asp) + 0.32526671253708767 tRNA(Phe) + 9.07406530254767 H2O + 0.2326634046173841 tRNA(Tyr) + 0.4254072751450582 tRNA(Ile) + 0.15807057373694935 tRNA(Trp) + 0.22548231649803915 tRNA(Asn) + 0.48433840311641224 tRNA(Ser) + 0.5200416951199653 tRNA(Glu) + 1.043722064917025 tRNA(ala) + 0.1983462743955813 tRNA(Met) + 0.08322746364592072 tRNA(Cys) + 0.7250781253371885 tRNA(Gly) + 0.2345790031907751 tRNA(His) + 0.41913104263324463 tRNA(Thr) + 0.6301934261516875 tRNA(Val) + 0.2718513533222816 tRNA(Lys) + 0.49009482496006945 tRNA(Pro) + 0.702707014359497 tRNA(Arg) + 1 e-Protein + 0.39131154576339605 tRNA(Gln) | 0.234579 L-Histidyl-tRNA(His) + 0.725078 Glycyl-tRNA(Gly) + 0.702707 L-Arginyl-tRNA(Arg) + 0.425407 L-Isoleucyl-tRNA(Ile) + 0.490095 L-Prolyl-tRNA(Pro) + 0.158071 L-Tryptophanyl-tRNA(Trp) + 0.419131 L-Threonyl-tRNA(Thr) + 1.04372 L-Alanyl-tRNA + 0.484338 L-Seryl-tRNA(Ser) + 0.520042 L-Glutamyl-tRNA(Glu) + 0.198346 L-Methionyl-tRNA + 0.0832275 L-Cysteinyl-tRNA(Cys) + 1.05603 L-Leucyl-tRNA + 0.456519 L-Aspartyl-tRNA(Asp) + 0.391312 Glutaminyl-tRNA + 0.225482 L-Asparaginyl-tRNA(Asn) + 0.271851 L-Lysyl-tRNA + 0.232663 L-Tyrosyl-tRNA(Tyr) + 0.325267 L-Phenylalanyl-tRNA(Phe) + 0.630193 L-Valyl-tRNA(Val) => 0.425407 tRNA(Ile) + 9.07407 H2O + 0.484338 tRNA(Ser) + 0.456519 tRNA(Asp) + 0.158071 tRNA(Trp) + 0.232663 tRNA(Tyr) + 1.04372 tRNA(Ala) + 0.725078 tRNA(Gly) + 0.271851 tRNA(Lys) + 0.325267 tRNA(Phe) + 0.419131 tRNA(Thr) + 1.05603 tRNA(Leu) + 0.225482 tRNA(Asn) + 0.234579 tRNA(His) + 0.0832275 tRNA(Cys) + 0.391312 tRNA(Gln) + e-Protein + 0.630193 tRNA(Val) + 0.198346 tRNA(Met) + 0.520042 tRNA(Glu) + 0.702707 tRNA(Arg) + 0.490095 tRNA(Pro) | inside | - | - | -
0.1 e-Cofactor + 0.027 e-DNA + 0.136 e-RNA + 0.533 e-Protein + 0.1 e-Carbohydrate + 0.1 e-Lipid => 1 e-Biomass | 0.533 e-Protein + 0.1 e-Cofactor + 0.1 e-Lipid + 0.027 e-DNA + 0.136 e-RNA + 0.1 e-Carbohydrate => e-Biomass | inside | - | - | -
0.411353022716478 UTP + 1.1219672257942344 CTP + 0.9023813572493512 GTP + 0.6687230057989909 ATP => 1 e-RNA + 3.104424611559055 PPI | 0.411353 UTP + 0.668723 ATP + 0.902381 GTP + 1.12197 CTP => 3.10442 Diphosphate + e-RNA | inside | - | - | -
0.8442754171732266 dCTP + 0.7013910045728298 dTTP + 0.6627550594056821 dATP + 1.017337017714828 dGTP => 1 e-DNA + 3.225758498866566 PPI | 0.844275 dCTP + 0.662755 dATP + 1.01734 dGTP + 0.701391 dTTP => 3.22576 Diphosphate + e-DNA | inside | - | - | -
1.0E-6 THF + 1.0E-6 ubiquinone + 1.0E-6 NAD + 1.0E-6 thiamine + 1.0E-6 Pyridoxal phosphate + 1.0E-6 Riboflavin + 1.0E-6 CoA + 1.0E-6 Glutathione + 1.0E-6 NADP + 1.0E-6 FAD + 1.0E-6 heme + 1.0E-6 SAM + 1.0E-6 FMN => 1 e-Cofactor | 1e-06 Ubiquinone + 1e-06 Thiamine + 1e-06 NAD+ + 1e-06 S-Adenosyl-L-methionine + 1e-06 FAD + 1e-06 Tetrahydrofolate + 1e-06 Glutathione + 1e-06 CoA + 1e-06 Heme + 1e-06 Riboflavin + 1e-06 Pyridoxal phosphate + 1e-06 NADPH + 1e-06 FMN => e-Cofactor | inside | - | - | -